Extracellular exchange in Klebsiella pneumoniae strain KP12796
Subsystem of iYL1228 strain model KP12796, a genome-scale metabolic model of Klebsiella pneumoniae strain KP12796. It holds 289 reactions.

Boundary reactions, extracellular space, leaves the system: (S)-Propane-1,2-diol; 1,3-Propanediol; 1,4-alpha-D-glucan; 1,5-Diaminopentane; 2',3'-Cyclic AMP; 2',3'-Cyclic CMP; 2',3'-Cyclic GMP; 2',3'-Cyclic UMP; 2,3-diaminopropionate; Meso-2,6-Diaminoheptanedioate; 2-Dehydro-3-deoxy-D-gluconate; 3,4-Dihydroxyphenylacetaldehyde; 3 AMP C10H12N5O7P; 3 CMP C9H12N3O8P; Guanosine 3 phosphate C10H12N5O8P; 3-hydroxycinnamic acid; 3-(3-hydroxy-phenyl)propionate; 3 UMP C9H11N2O9P; 4-Aminobutanoate; 4-Hydroxyphenylacetaldehyde; 4-Hydroxyphenylacetate; 5-Dehydro-D-gluconate; L-alanine-D-glutamate-meso-2,6-diaminoheptanedioate; L-alanine-D-glutamate-meso-2,6-diaminoheptanedioate-D-alanine; D-Arabitol; Acetate; Acetaldehyde; N-Acetyl-D-galactosamine; N-Acetyl-D-galactosamine 1-phosphate; N-Acetyl-D-glucosamine; N-Acetyl-D-glucosamine 1-phosphate; N-Acetyl-D-mannosamine; N-Acetylmuramate; 4-Amino-4-deoxy-L-arabinose modified core oligosaccharide lipid A; O-Acetyl-L-serine; Adenine; Adenosine; Adenosylcobalamin; Silver; Agmatine; 2-Oxoglutarate; Beta-Alanine; D-Alanine; L-Alanine; D-Alanyl-D-alanine; D-Allose; AMP C10H12N5O7P; N-Acetyl-D-glucosamine(anhydrous)N-Acetylmuramic acid; L-Arabinose; L-Arginine; L-Ascorbate; L-Asparagine; Arsenite; L-Aspartate; R R 2 3 Butanediol C4H10O2; Butyrate (n-C4:0); Butanesulfonate; Benzoate; Cobinamide; Cob(I)alamin; Cadmium; Cellobiose; Cys Gly C5H10N2O3S; Choline C5H14NO; Citrate; CMP C9H12N3O8P; Core oligosaccharide lipid A; L-Carnitine; Cytosine; Cu+; Hydrogen cyanide; Cyanate; D-Cysteine; L-Cysteine; Cytidine; Deoxyadenosine; DAMP C10H12N5O6P; Decanoate (n-C10:0); DCMP C9H12N3O7P; Deoxycytidine; Dodecanoate (n-C12:0); DGMP C10H12N5O7P; Deoxyguanosine; Dihydroxyacetone; Diacetyl C4H6O2; DIMP C10H12N4O7P; Deoxyinosine; Dimethyl sulfide; Dimethyl sulfoxide; Dopamine; DTMP C10H13N2O8P; DUMP C9H11N2O8P; Deoxyuridine; Ethanolamine; Ethanesulfonate; Ethanol; D-Fructose 6-phosphate; Formaldehyde; Ferric 2,3-dihydroxybenzoylserine; Fe(III)hydroxamate; Ferrichrome; Fe-enterobactin; Generic ferrioxamine-Fe-III; Formate; D-Fructose; Fructoselysine; D-Fructuronate; L-Fucose; Fumarate; D-Glucose 1-phosphate; Sn-Glycero-3-phosphocholine; Sn-Glycero-3-phosphoethanolamine; Glycerophosphoglycerol; Sn-Glycero-3-phospho-1-inositol; Glycerophosphoserine; D-Glucose 6-phosphate; D-Galactose; Beta D-Galactose; Alpha-D-Galactose 1-phosphate; D-Galactarate; D-Galactonate; L-Galactonate; Galactitol; D-Galacturonate; D-Glucosamine; D-Glucosamine 6-phosphate; GDP C10H12N5O11P2; D-Gluconate; D-Glucarate; D-Glucuronate; D-Glucuronate 1-phosphate; L-Glutamine; L-Glutamate; Glycine; D-Glyceraldehyde; Glycine betaine; Glycerol; (R)-Glycerate; Glycerol 2-phosphate; Glycerol 3-phosphate; Glycolate C2H3O3; GMP C10H12N5O8P; Guanosine; Oxidized glutathione; Reduced glutathione; GTP C10H12N5O14P3; Guanine; Hydrogen; H2O; Hydrogen peroxide.

Boundary reactions, extracellular space, leaves the system: Hydrogen sulfide; Hepta-acylated core oligosaccharide lipid A (E. coli); Hepta-acylated KDO(2)-lipid (A); Hexadecanoate (n-C16:0); Hexadecenoate (n-C16:1); Mercury charged 2 Hg; L-Histidine; L-Homoserine; Hexanoate (n-C6:0); Hypoxanthine; L-Idonate; L-Isoleucine; IMP C10H11N4O8P; Indole; Myo-Inositol; Inosine; Isethionic acid; Potassium; KDO(2)-lipid IV(A); D-Lactate; L-Lactate; Lactose C12H22O11; L-Leucine; KDO(2)-lipid (A); Cold adapted KDO(2)-lipid (A); L-Lysine; L-Lyxose; D-Malate; L-Malate; Maltose C12H22O11; Maltohexaose; Maltopentaose; Maltotriose C18H32O16; Maltotetraose; D-Mannose; D-Mannose 6-phosphate; 2(alpha-D-Mannosyl)-D-glycerate; Melibiose C12H22O11; D-Methionine; L-Methionine; L-methionine-R-sulfoxide; L-Methionine Sulfoxide; S-Methyl-L-methionine; D-Mannitol; Methanesulfonate; Nitrous oxide; Nicotinate; Nickel; NMN C11H14N2O8P; Nitric oxide; Nitrite; Nitrate; Superoxide anion; Octadecanoate (n-C18:0); Octadecenoate (n-C18:1); Octanoate (n-C8:0); Ornithine; Orotate C5H3N2O4; Phenylacetaldehyde; Phenethylamine; L-Phenylalanine; Protoheme C34H30FeN4O4; (R)-Pantothenate; Propionate (n-C3:0); Propanal; Phenylpropanoate; Phosphonate; L-Proline; L-Prolinylglycine; Psicoselysine; O-Phospho-L-serine; Putrescine; Pyruvate; Alpha-D-Ribose 5-phosphate; Ribitol; D-Ribose; L-Rhamnose; D-Sorbitol; D-Serine; L-Serine; Shikimate; Sulfur dioxide; Sulfite; Spermidine; Succinate; Sucrose C12H22O11; Sulfoacetate; L-tartrate; Taurine C2H7NO3S; Thiocyanate; Thiamin; L-Threonine; L-Threonine O-3-phosphate; Thymine C5H6N2O2; Thymidine C10H14N2O5; Trimethylamine; Trimethylamine N-oxide; Trehalose; L-Tryptophan; Thiosulfate; Tetradecanoate (n-C14:0); Tetradecenoate (n-C14:1); Tyramine; L-Tyrosine; Phosphotyrosine; UDP-N-acetyl-D-glucosamine; UDP-N-acetyl-D-galactosamine; UDPglucose; UDPgalactose; UDP-D-glucuronate; UMP C9H11N2O9P; Uracil; Urea CH4N2O; Uridine; L-Valine; Xanthine; Xanthosine 5'-phosphate; Xanthosine; D-Xylose; L-Xylulose.

Boundary reactions, extracellular space, both ways: Calcium; Chloride; CO2; Co2+; Copper; Fe2+; Iron (Fe3+); D-Glucose; H+; Magnesium; Manganese; Molybdate; Sodium; Ammonium; O2; Phosphate; Sulfate; Tungstate; Zinc.